One subsystem of CP053697 (sDiegoMart/coralme), a genome-scale metabolic model of an organism or community that the file does not name: 107 reactions and 37 genes.
The model file names no subsystems; reactions are grouped by the subsystem or pathway that their identifiers have in BiGG, VMH, KEGG or MetaCyc, so a group may be only a fragment of its pathway.

reaction | equation | compartment | EC | gene rule | PMID
3-oxoacyl-[acyl-carrier-protein] reductase (n-C4:0) | H+ + Nicotinamide adenine dinucleotide phosphate - reduced + Acetoacetyl-ACP <-> Nicotinamide adenine dinucleotide phosphate + (3R)-3-Hydroxyacyl-[acyl-carrier protein] | cytosol | 1.1.1.100 | G_PA14_25660 [HNE05_05810] | -
3-hydroxyacyl-[acyl-carrier-protein] dehydratase (n-C4:0) | (3R)-3-Hydroxyacyl-[acyl-carrier protein] -> H2O + But-2-enoyl-[acyl-carrier protein] | cytosol | 4.2.1.58, 4.2.1.59 | G_PA14_17190 [HNE05_03290] | -
Enoyl-[acyl-carrier-protein] reductase (NADH) (n-C4:0) | H+ + Nicotinamide adenine dinucleotide - reduced + But-2-enoyl-[acyl-carrier protein] -> Nicotinamide adenine dinucleotide + Butyryl-ACP (n-C4:0ACP) | cytosol | 2.3.1.-, 1.3.1.10, 1.3.1.9 | G_PA14_41170 [HNE05_06050] | -
3-oxoacyl-[acyl-carrier-protein] synthase (n-C6:0) | H+ + Malonyl-[acyl-carrier protein] + Butyryl-ACP (n-C4:0ACP) -> CO2 + Acyl carrier protein + 3-Oxohexanoyl-[acyl-carrier protein] | cytosol | 2.3.1.86, 2.3.1.179, 2.3.1.41 | G_PA14_25690 [HNE05_05820] or G_PA14_43690 [HNE05_08535] | -
3-oxoacyl-[acyl-carrier-protein] reductase (n-C6:0) | H+ + Nicotinamide adenine dinucleotide phosphate - reduced + 3-Oxohexanoyl-[acyl-carrier protein] <-> Nicotinamide adenine dinucleotide phosphate + (R)-3-Hydroxyhexanoyl-[acyl-carrier protein] | cytosol | 1.1.1.100, 2.3.1.-, 2.3.1.85, 2.3.1.86 | G_PA14_25660 [HNE05_05810] | -
3-hydroxyacyl-[acyl-carrier-protein] dehydratase (n-C6:0) | (R)-3-Hydroxyhexanoyl-[acyl-carrier protein] -> H2O + Trans-Hex-2-enoyl-[acyl-carrier protein] | cytosol | 2.3.1.-, 2.3.1.85, 2.3.1.86, 4.2.1.58, 4.2.1.59 | G_PA14_17190 [HNE05_03290] | -
Enoyl-[acyl-carrier-protein] reductase (NADH) (n-C6:0) | H+ + Nicotinamide adenine dinucleotide - reduced + Trans-Hex-2-enoyl-[acyl-carrier protein] -> Nicotinamide adenine dinucleotide + Hexanoyl-ACP (n-C6:0ACP) | cytosol | 2.3.1.-, 1.3.1.10, 1.3.1.9 | G_PA14_41170 [HNE05_06050] | -
3-oxoacyl-[acyl-carrier-protein] synthase (n-C8:0) | H+ + Malonyl-[acyl-carrier protein] + Hexanoyl-ACP (n-C6:0ACP) -> CO2 + Acyl carrier protein + 3-Oxooctanoyl-[acyl-carrier protein] | cytosol | 2.3.1.86, 2.3.1.179, 2.3.1.41 | G_PA14_25690 [HNE05_05820] or G_PA14_43690 [HNE05_08535] | -
3-oxoacyl-[acyl-carrier-protein] reductase (n-C8:0) | H+ + Nicotinamide adenine dinucleotide phosphate - reduced + 3-Oxooctanoyl-[acyl-carrier protein] <-> Nicotinamide adenine dinucleotide phosphate + (R)-3-Hydroxyoctanoyl-[acyl-carrier protein] | cytosol | 1.1.1.100, 2.3.1.-, 2.3.1.85, 2.3.1.86 | G_PA14_25660 [HNE05_05810] | -
3-hydroxyacyl-[acyl-carrier-protein] dehydratase (n-C8:0) | (R)-3-Hydroxyoctanoyl-[acyl-carrier protein] -> H2O + Trans-Oct-2-enoyl-[acyl-carrier protein] | cytosol | 2.3.1.-, 2.3.1.85, 2.3.1.86, 4.2.1.58, 4.2.1.59, 4.2.1.61 | G_PA14_17190 [HNE05_03290] | -
Enoyl-[acyl-carrier-protein] reductase (NADH) (n-C8:0) | H+ + Nicotinamide adenine dinucleotide - reduced + Trans-Oct-2-enoyl-[acyl-carrier protein] -> Nicotinamide adenine dinucleotide + Octanoyl-ACP (n-C8:0ACP) | cytosol | 2.3.1.-, 1.3.1.10, 1.3.1.9 | G_PA14_41170 [HNE05_06050] | -
3-oxoacyl-[acyl-carrier-protein] synthase (n-C10:0) | H+ + Malonyl-[acyl-carrier protein] + Octanoyl-ACP (n-C8:0ACP) -> CO2 + Acyl carrier protein + 3-Oxodecanoyl-[acyl-carrier protein] | cytosol | 2.3.1.86, 2.3.1.179, 2.3.1.41 | G_PA14_25690 [HNE05_05820] or G_PA14_43690 [HNE05_08535] | -
3-oxoacyl-[acyl-carrier-protein] reductase (n-C10:0) | H+ + Nicotinamide adenine dinucleotide phosphate - reduced + 3-Oxodecanoyl-[acyl-carrier protein] <-> Nicotinamide adenine dinucleotide phosphate + (R)-3-Hydroxydecanoyl-[acyl-carrier protein] | cytosol | 1.1.1.100, 2.3.1.-, 2.3.1.85, 2.3.1.86 | G_PA14_25660 [HNE05_05810] | -
3-hydroxyacyl-[acyl-carrier-protein] dehydratase (n-C10:0) | (R)-3-Hydroxydecanoyl-[acyl-carrier protein] -> H2O + Trans-Dec-2-enoyl-[acyl-carrier protein] | cytosol | 2.3.1.-, 2.3.1.85, 2.3.1.86, 4.2.1.58, 4.2.1.59, 4.2.1.60, 4.2.1.61 | G_PA14_17190 [HNE05_03290] | -
Enoyl-[acyl-carrier-protein] reductase (NADH) (n-C10:0) | H+ + Nicotinamide adenine dinucleotide - reduced + Trans-Dec-2-enoyl-[acyl-carrier protein] -> Nicotinamide adenine dinucleotide + Decanoyl-ACP (n-C10:0ACP) | cytosol | 2.3.1.-, 1.3.1.10, 1.3.1.9 | G_PA14_41170 [HNE05_06050] | -
3-oxoacyl-[acyl-carrier-protein] synthase (n-C12:0) | H+ + Malonyl-[acyl-carrier protein] + Decanoyl-ACP (n-C10:0ACP) -> CO2 + Acyl carrier protein + 3-Oxododecanoyl-[acyl-carrier protein] | cytosol | 2.3.1.86, 2.3.1.179, 2.3.1.41 | G_PA14_25690 [HNE05_05820] or G_PA14_43690 [HNE05_08535] | -
3-oxoacyl-[acyl-carrier-protein] reductase (n-C12:0) | H+ + Nicotinamide adenine dinucleotide phosphate - reduced + 3-Oxododecanoyl-[acyl-carrier protein] <-> Nicotinamide adenine dinucleotide phosphate + (R)-3-Hydroxydodecanoyl-[acyl-carrier protein] | cytosol | 1.1.1.100, 2.3.1.-, 2.3.1.85, 2.3.1.86 | G_PA14_25660 [HNE05_05810] | -
3-hydroxyacyl-[acyl-carrier-protein] dehydratase (n-C12:0) | (R)-3-Hydroxydodecanoyl-[acyl-carrier protein] -> H2O + Trans-Dodec-2-enoyl-[acyl-carrier protein] | cytosol | 2.3.1.-, 2.3.1.85, 2.3.1.86, 4.2.1.58, 4.2.1.59, 4.2.1.60, 4.2.1.61 | G_PA14_17190 [HNE05_03290] | -
Enoyl-[acyl-carrier-protein] reductase (NADH) (n-C12:0) | H+ + Nicotinamide adenine dinucleotide - reduced + Trans-Dodec-2-enoyl-[acyl-carrier protein] -> Nicotinamide adenine dinucleotide + Dodecanoyl-ACP (n-C12:0ACP) | cytosol | 2.3.1.-, 1.3.1.10, 1.3.1.9 | G_PA14_41170 [HNE05_06050] | -
3-oxoacyl-[acyl-carrier-protein] synthase (n-C14:0) | H+ + Malonyl-[acyl-carrier protein] + Dodecanoyl-ACP (n-C12:0ACP) -> CO2 + Acyl carrier protein + 3-Oxotetradecanoyl-[acyl-carrier protein] | cytosol | 2.3.1.86, 2.3.1.179, 2.3.1.41 | G_PA14_25690 [HNE05_05820] or G_PA14_43690 [HNE05_08535] | -
3-oxoacyl-[acyl-carrier-protein] reductase (n-C14:0) | H+ + Nicotinamide adenine dinucleotide phosphate - reduced + 3-Oxotetradecanoyl-[acyl-carrier protein] <-> Nicotinamide adenine dinucleotide phosphate + (R)-3-Hydroxytetradecanoyl-[acyl-carrier protein] | cytosol | 1.1.1.100, 2.3.1.-, 2.3.1.85, 2.3.1.86 | G_PA14_25660 [HNE05_05810] | -
3-hydroxyacyl-[acyl-carrier-protein] dehydratase (n-C14:0) | (R)-3-Hydroxytetradecanoyl-[acyl-carrier protein] -> H2O + Trans-Tetradec-2-enoyl-[acyl-carrier protein] | cytosol | 2.3.1.-, 2.3.1.85, 2.3.1.86, 4.2.1.59, 4.2.1.61 | G_PA14_17190 [HNE05_03290] | -
Enoyl-[acyl-carrier-protein] reductase (NADH) (n-C14:0) | H+ + Nicotinamide adenine dinucleotide - reduced + Trans-Tetradec-2-enoyl-[acyl-carrier protein] -> Nicotinamide adenine dinucleotide + Myristoyl-ACP (n-C14:0ACP) | cytosol | 2.3.1.-, 1.3.1.10, 1.3.1.9 | G_PA14_41170 [HNE05_06050] | -
3-oxoacyl-[acyl-carrier-protein] synthase (n-C16:0) | H+ + Malonyl-[acyl-carrier protein] + Myristoyl-ACP (n-C14:0ACP) -> CO2 + Acyl carrier protein + 3-Oxohexadecanoyl-[acyl-carrier protein] | cytosol | 2.3.1.86, 2.3.1.179, 2.3.1.41 | G_PA14_25690 [HNE05_05820] or G_PA14_43690 [HNE05_08535] | -
3-oxoacyl-[acyl-carrier-protein] reductase (n-C16:0) | H+ + Nicotinamide adenine dinucleotide phosphate - reduced + 3-Oxohexadecanoyl-[acyl-carrier protein] <-> Nicotinamide adenine dinucleotide phosphate + R-3-hydroxypalmitoyl-[acyl-carrier protein] | cytosol | 1.1.1.100, 2.3.1.-, 2.3.1.85, 2.3.1.86 | G_PA14_25660 [HNE05_05810] | -
3-hydroxyacyl-[acyl-carrier-protein] dehydratase (n-C16:0) | R-3-hydroxypalmitoyl-[acyl-carrier protein] -> H2O + Trans-Hexadec-2-enoyl-[acyl-carrier protein] | cytosol | 2.3.1.-, 2.3.1.85, 2.3.1.86, 4.2.1.59, 4.2.1.61 | G_PA14_17190 [HNE05_03290] | -
Enoyl-[acyl-carrier-protein] reductase (NADH) (n-C16:0) | H+ + Nicotinamide adenine dinucleotide - reduced + Trans-Hexadec-2-enoyl-[acyl-carrier protein] -> Nicotinamide adenine dinucleotide + Palmitoyl-ACP (n-C16:0ACP) | cytosol | 1.3.1.9, 1.3.1.10 | G_PA14_41170 [HNE05_06050] | -
3-oxoacyl-[acyl-carrier-protein] synthase (n-C18:0) | H+ + Malonyl-[acyl-carrier protein] + Palmitoyl-ACP (n-C16:0ACP) -> CO2 + Acyl carrier protein + 3-Oxooctadecanoyl-[acyl-carrier protein] | cytosol | 2.3.1.41 | G_PA14_43690 [HNE05_08535] | -
3-oxoacyl-[acyl-carrier-protein] reductase (n-C18:0) | H+ + Nicotinamide adenine dinucleotide phosphate - reduced + 3-Oxooctadecanoyl-[acyl-carrier protein] <-> Nicotinamide adenine dinucleotide phosphate + (R)-3-Hydroxyoctadecanoyl-[acyl-carrier protein] | cytosol | 1.1.1.100 | G_PA14_25660 [HNE05_05810] | -
3-hydroxyacyl-[acyl-carrier-protein] dehydratase (n-C18:0) | (R)-3-Hydroxyoctadecanoyl-[acyl-carrier protein] -> H2O + Trans-octadec-2-enoyl-[acyl-carrier protein] | cytosol | 2.3.1.-, 4.2.1.-, 4.2.1.61, 4.2.1.59 | G_PA14_17190 [HNE05_03290] | -
Enoyl-[acyl-carrier-protein] reductase (NADH) (n-C18:0) | H+ + Nicotinamide adenine dinucleotide - reduced + Trans-octadec-2-enoyl-[acyl-carrier protein] -> Nicotinamide adenine dinucleotide + Octadecanoyl-ACP (n-C18:0ACP) | cytosol | 1.3.1.9, 1.3.1.10 | G_PA14_41170 [HNE05_06050] | -
Acyl-[acyl-carrier-protein] synthetase (n-C14:0) | ATP + Tetradecanoate (n-C14:0) + Acyl carrier protein -> AMP + Diphosphate + Myristoyl-ACP (n-C14:0ACP) | cytosol | 6.2.1.20 | G_PA14_25670 [HNE05_05815] | -
Fatty-acyl-ACP hydrolase | H2O + Myristoyl-ACP (n-C14:0ACP) -> H+ + Tetradecanoate (n-C14:0) + Acyl carrier protein | cytosol | 3.1.2.14 | G_PA14_56600 [HNE05_12235] | -
Acyl-[acyl-carrier-protein] synthetase  (n-C14:1) | ATP + Tetradecenoate (n-C14:1) + Acyl carrier protein -> AMP + Diphosphate + Cis-tetradec-7-enoyl-[acyl-carrier protein] (n-C14:1) | cytosol | 6.2.1.20 | G_PA14_25670 [HNE05_05815] | -
3-oxoacyl-[acyl-carrier-protein] synthase (n-C16:1) | H+ + Malonyl-[acyl-carrier protein] + Cis-tetradec-7-enoyl-[acyl-carrier protein] (n-C14:1) -> CO2 + Acyl carrier protein + 3-oxo-cis-palm-9-eoyl-[acyl-carrier protein] | cytosol | 2.3.1.41 | G_PA14_43690 [HNE05_08535] | -
3-oxoacyl-[acyl-carrier-protein] reductase (n-C16:1) | H+ + Nicotinamide adenine dinucleotide phosphate - reduced + 3-oxo-cis-palm-9-eoyl-[acyl-carrier protein] -> Nicotinamide adenine dinucleotide phosphate + (R)-3-hydroxy-cis-palm-9-eoyl-[acyl-carrier protein] | cytosol | 1.1.1.100 | G_PA14_25660 [HNE05_05810] | -
3-hydroxyacyl-[acyl-carrier-protein] dehydratase (n-C16:1) | (R)-3-hydroxy-cis-palm-9-eoyl-[acyl-carrier protein] -> H2O + Trans-3-cis-9-palmitoleoyl-[acyl-carrier protein] | cytosol | 4.2.1.61, 4.2.1.59 | G_PA14_17190 [HNE05_03290] | -
Enoyl-[acyl-carrier-protein] reductase (NADH) (n-C16:1) | H+ + Nicotinamide adenine dinucleotide - reduced + Trans-3-cis-9-palmitoleoyl-[acyl-carrier protein] -> Nicotinamide adenine dinucleotide + Cis-hexadec-9-enoyl-[acyl-carrier protein] (n-C16:1) | cytosol | 1.3.1.9, 1.3.1.10 | G_PA14_41170 [HNE05_06050] | -
3-oxoacyl-[acyl-carrier-protein] synthase (n-C18:1) | H+ + Malonyl-[acyl-carrier protein] + Cis-hexadec-9-enoyl-[acyl-carrier protein] (n-C16:1) -> CO2 + Acyl carrier protein + 3-oxo-cis-vacc-11-enoyl-[acyl-carrier protein] | cytosol | 2.3.1.179, 2.3.1.41 | G_PA14_43690 [HNE05_08535] | -
3-oxoacyl-[acyl-carrier-protein] reductase (n-C18:1) | H+ + Nicotinamide adenine dinucleotide phosphate - reduced + 3-oxo-cis-vacc-11-enoyl-[acyl-carrier protein] -> Nicotinamide adenine dinucleotide phosphate + (R)-3-hydroxy-cis-vacc-11-enoyl-[acyl-carrier protein] | cytosol | 1.1.1.100 | G_PA14_25660 [HNE05_05810] | -
3-hydroxyacyl-[acyl-carrier-protein] dehydratase (n-C18:1) | (R)-3-hydroxy-cis-vacc-11-enoyl-[acyl-carrier protein] -> H2O + Trans-3-cis-11-vacceoyl-[acyl-carrier protein] | cytosol | 4.2.1.61, 4.2.1.59 | G_PA14_17190 [HNE05_03290] | -
Enoyl-[acyl-carrier-protein] reductase (NADH) (n-C18:1) | H+ + Nicotinamide adenine dinucleotide - reduced + Trans-3-cis-11-vacceoyl-[acyl-carrier protein] -> Nicotinamide adenine dinucleotide + Cis-octadec-11-enoyl-[acyl-carrier protein] (n-C18:1) | cytosol | 1.3.1.9, 1.3.1.10 | G_PA14_41170 [HNE05_06050] | -
Acyl-[acyl-carrier-protein] synthetase  (n-C16:0) | ATP + Hexadecanoate (n-C16:0) + Acyl carrier protein -> AMP + Diphosphate + Palmitoyl-ACP (n-C16:0ACP) | cytosol | 6.2.1.20 | G_PA14_25670 [HNE05_05815] | -
Fatty-acyl-ACP hydrolase | H2O + Palmitoyl-ACP (n-C16:0ACP) -> H+ + Hexadecanoate (n-C16:0) + Acyl carrier protein | cytosol | 3.1.2.14 | G_PA14_56600 [HNE05_12235] | -
Acyl-[acyl-carrier-protein] synthetase  (n-C16:1) | ATP + Hexadecenoate (n-C16:1) + Acyl carrier protein -> AMP + Diphosphate + Cis-hexadec-9-enoyl-[acyl-carrier protein] (n-C16:1) | cytosol | - | G_PA14_25670 [HNE05_05815] | -
Fatty-acyl-ACP hydrolase | H2O + Cis-hexadec-9-enoyl-[acyl-carrier protein] (n-C16:1) -> H+ + Hexadecenoate (n-C16:1) + Acyl carrier protein | cytosol | 3.1.2.14 | G_PA14_56600 [HNE05_12235] | -
Acyl-[acyl-carrier-protein] synthetase  (n-C18:1) | ATP + Octadecenoate (n-C18:1) + Acyl carrier protein -> AMP + Diphosphate + Cis-octadec-11-enoyl-[acyl-carrier protein] (n-C18:1) | cytosol | - | G_PA14_25670 [HNE05_05815] | -
Acyl-[acyl-carrier-protein] synthetase  (n-C18:0) | ATP + Octadecanoate (n-C18:0) + Acyl carrier protein -> AMP + Diphosphate + Octadecanoyl-ACP (n-C18:0ACP) | cytosol | 6.2.1.20 | G_PA14_25670 [HNE05_05815] | -
Acyl-[acyl-carrier-protein] synthetase  (n-C12:0) | ATP + Dodecanoate (n-C12:0) + Acyl carrier protein -> AMP + Diphosphate + Dodecanoyl-ACP (n-C12:0ACP) | cytosol | 6.2.1. | G_PA14_25670 [HNE05_05815] | -
Fatty-acyl-ACP hydrolase | H2O + Dodecanoyl-ACP (n-C12:0ACP) -> H+ + Dodecanoate (n-C12:0) + Acyl carrier protein | cytosol | 3.1.2.21 | G_PA14_56600 [HNE05_12235] | -
Acyl-[acyl-carrier-protein] synthetase  (n-C10:0) | ATP + Acyl carrier protein + Decanoate (n-C10:0) -> AMP + Diphosphate + Decanoyl-ACP (n-C10:0ACP) | cytosol | 6.2.1.20 | G_PA14_25670 [HNE05_05815] | -
Fatty-acyl-ACP hydrolase | H2O + Decanoyl-ACP (n-C10:0ACP) -> H+ + Acyl carrier protein + Decanoate (n-C10:0) | cytosol | 3.1.2.21 | G_PA14_56600 [HNE05_12235] | -
Acyl-[acyl-carrier-protein] synthetase  (n-C8:0) | ATP + Acyl carrier protein + Octanoate (n-C8:0) -> AMP + Diphosphate + Octanoyl-ACP (n-C8:0ACP) | cytosol | 6.2.1. | G_PA14_25670 [HNE05_05815] | -
Fatty-acyl-ACP hydrolase | H2O + Octanoyl-ACP (n-C8:0ACP) -> H+ + Acyl carrier protein + Octanoate (n-C8:0) | cytosol | 3.1.2.21 | G_PA14_56600 [HNE05_12235] | -
Fatty-acyl-ACP hydrolase | H2O + Cis-tetradec-7-enoyl-[acyl-carrier protein] (n-C14:1) -> H+ + Tetradecenoate (n-C14:1) + Acyl carrier protein | cytosol | 3.1.2.14 | G_PA14_56600 [HNE05_12235] | -
Trans-2-decenoyl-ACP isomerase | Trans-Dec-2-enoyl-[acyl-carrier protein] <-> Cis-dec-3-enoyl-[acyl-carrier protein] (n-C10:1) | cytosol | 4.2.1.59, 5.3.3.14 | G_PA14_43680 [HNE05_08530] | -
3-oxoacyl-[acyl-carrier-protein] synthase (n-C12:1) | H+ + Malonyl-[acyl-carrier protein] + Cis-dec-3-enoyl-[acyl-carrier protein] (n-C10:1) -> CO2 + Acyl carrier protein + 3-oxo-cis-dodec-5-enoyl-[acyl-carrier protein] | cytosol | 2.3.1.41 | G_PA14_43690 [HNE05_08535] | -
3-oxoacyl-[acyl-carrier-protein] reductase (n-C12:1) | H+ + Nicotinamide adenine dinucleotide phosphate - reduced + 3-oxo-cis-dodec-5-enoyl-[acyl-carrier protein] -> Nicotinamide adenine dinucleotide phosphate + (R)-3-hydroxy-cis-dodec-5-enoyl-[acyl-carrier protein] | cytosol | 1.1.1.100 | G_PA14_25660 [HNE05_05810] | -
3-hydroxyacyl-[acyl-carrier-protein] dehydratase (n-C12:1) | (R)-3-hydroxy-cis-dodec-5-enoyl-[acyl-carrier protein] -> H2O + Trans-3-cis-5-dodecenoyl-[acyl-carrier protein] | cytosol | 4.2.1.61, 4.2.1.59 | G_PA14_17190 [HNE05_03290] | -
3-oxoacyl-[acyl-carrier-protein] synthase (n-C14:1) | H+ + Malonyl-[acyl-carrier protein] + Cis-dodec-5-enoyl-[acyl-carrier protein] (n-C12:1) -> CO2 + Acyl carrier protein + 3-oxo-cis-myristol-7-eoyl-[acyl-carrier protein] | cytosol | 2.3.1.41 | G_PA14_43690 [HNE05_08535] | -
3-oxoacyl-[acyl-carrier-protein] reductase (n-C14:1) | H+ + Nicotinamide adenine dinucleotide phosphate - reduced + 3-oxo-cis-myristol-7-eoyl-[acyl-carrier protein] -> Nicotinamide adenine dinucleotide phosphate + (R)-3-hydroxy-cis-myristol-7-eoyl-[acyl-carrier protein] | cytosol | 1.1.1.100 | G_PA14_25660 [HNE05_05810] | -
3-hydroxyacyl-[acyl-carrier-protein] dehydratase (n-C14:1) | (R)-3-hydroxy-cis-myristol-7-eoyl-[acyl-carrier protein] -> H2O + Trans-3-cis-7-myristoleoyl-[acyl-carrier protein] | cytosol | 4.2.1.61, 4.2.1.59 | G_PA14_17190 [HNE05_03290] | -
Enoyl-[acyl-carrier-protein] reductase (NADH) (n-C14:1) | H+ + Nicotinamide adenine dinucleotide - reduced + Trans-3-cis-7-myristoleoyl-[acyl-carrier protein] -> Nicotinamide adenine dinucleotide + Cis-tetradec-7-enoyl-[acyl-carrier protein] (n-C14:1) | cytosol | 1.3.1.9, 1.3.1.10 | G_PA14_41170 [HNE05_06050] | -
D-alanine-D-alanine ligase (reversible) | ATP + 2 D-Alanine <-> ADP + Phosphate + H+ + D-Alanyl-D-alanine | cytosol | 6.3.2.4 | G_PA14_57320 [HNE05_13885] | -
UDP-N-acetylmuramoyl-L-alanyl-D-glutamyl-meso-2,6-diaminopimeloyl-D-alanyl-D-alanine synthetase | ATP + D-Alanyl-D-alanine + UDP-N-acetylmuramoyl-L-alanyl-D-gamma-glutamyl-meso-2,6-diaminopimelate -> ADP + Phosphate + H+ + UDP-N-acetylmuramoyl-L-alanyl-D-glutamyl-meso-2,6-diaminopimeloyl-D-alanyl-D-alanine | cytosol | 6.3.2.10 | G_PA14_57390 [HNE05_13915] | -
Phospho-N-acetylmuramoyl-pentapeptide-transferase (meso-2,6-diaminopimelate) | Undecaprenyl phosphate + UDP-N-acetylmuramoyl-L-alanyl-D-glutamyl-meso-2,6-diaminopimeloyl-D-alanyl-D-alanine -> UMP + Undecaprenyl-diphospho-N-acetylmuramoyl-L-alanyl-D-glutamyl-meso-2,6-diaminopimeloyl-D-alanyl-D-alanine | cytosol | 2.7.8.13 | G_PA14_57380 [HNE05_13910] | -
UDP-N-acetylglucosamine-N-acetylmuramyl-(pentapeptide)pyrophosphoryl-undecaprenol N-acetylglucosamine transferase | UDP-N-acetyl-D-glucosamine + Undecaprenyl-diphospho-N-acetylmuramoyl-L-alanyl-D-glutamyl-meso-2,6-diaminopimeloyl-D-alanyl-D-alanine -> H+ + UDP + Undecaprenyl-diphospho-N-acetylmuramoyl-(N-acetylglucosamine)-L-ala-D-glu-meso-2,6-diaminopimeloyl-D-ala-D-ala | cytosol | 2.4.1.227 | G_PA14_57340 [HNE05_13895] | -
Fatty-acid-CoA ligase (decanoate transport via vectoral Co-A coupling) | ATP [cytosol] + Coenzyme A [cytosol] + H+ [periplasm] + Decanoate (n-C10:0) [periplasm] -> H+ [cytosol] + AMP [cytosol] + Diphosphate [cytosol] + Decanoyl-CoA (n-C10:0CoA) [cytosol] | several | 6.2.1.-, 6.2.1.3 | G_PA14_21370 [HNE05_04165] or G_PA14_21340 [HNE05_04160] or G_PA14_13110 [HNE05_03390] or G_PA14_43610 [HNE05_08505] | -
Fatty-acid-CoA thioesterase (decanoate) | H2O + Decanoyl-CoA (n-C10:0CoA) -> H+ + Coenzyme A + Decanoate (n-C10:0) | cytosol | 3.1.2.2, 3.1.2.- | G_PA14_12870 [HNE05_00890] | -
Fatty-acid-CoA ligase (dodecanoate transport via vectoral Co-A coupling) | ATP [cytosol] + Coenzyme A [cytosol] + H+ [periplasm] + Dodecanoate (n-C12:0) [periplasm] -> H+ [cytosol] + AMP [cytosol] + Diphosphate [cytosol] + Dodecanoyl-CoA (n-C12:0CoA) [cytosol] | several | 6.2.1.-, 6.2.1.3 | G_PA14_21370 [HNE05_04165] or G_PA14_21340 [HNE05_04160] or G_PA14_13110 [HNE05_03390] or G_PA14_43610 [HNE05_08505] | -
Fatty-acid-CoA thioesterase (dodecanoate) | H2O + Dodecanoyl-CoA (n-C12:0CoA) -> H+ + Coenzyme A + Dodecanoate (n-C12:0) | cytosol | 3.1.2.2, 3.1.2.- | G_PA14_12870 [HNE05_00890] | -
Fatty-acid-CoA ligase (tetradecanoate transport via vectoral Co-A coupling) | ATP [cytosol] + Coenzyme A [cytosol] + H+ [periplasm] + Tetradecanoate (n-C14:0) [periplasm] -> H+ [cytosol] + AMP [cytosol] + Diphosphate [cytosol] + Tetradecanoyl-CoA (n-C14:0CoA) [cytosol] | several | 6.2.1.-, 6.2.1.3 | G_PA14_21370 [HNE05_04165] or G_PA14_21340 [HNE05_04160] or G_PA14_13110 [HNE05_03390] or G_PA14_43610 [HNE05_08505] | -
Fatty-acid-CoA thioesterase (tetradecanoate) | H2O + Tetradecanoyl-CoA (n-C14:0CoA) -> H+ + Coenzyme A + Tetradecanoate (n-C14:0) | cytosol | 3.1.2.2, 3.1.2.- | G_PA14_12870 [HNE05_00890] | -
Fatty-acid-CoA ligase (tetradecenoate transport via vectoral Co-A coupling) | ATP [cytosol] + Coenzyme A [cytosol] + H+ [periplasm] + Tetradecenoate (n-C14:1) [periplasm] -> H+ [cytosol] + AMP [cytosol] + Diphosphate [cytosol] + Tetradecenoyl-CoA (n-C14:1CoA) [cytosol] | several | 6.2.1.-, 6.2.1.3 | G_PA14_21370 [HNE05_04165] or G_PA14_21340 [HNE05_04160] or G_PA14_13110 [HNE05_03390] or G_PA14_43610 [HNE05_08505] | -
Fatty-acid-CoA thioesterase (tetradecenoate) | H2O + Tetradecenoyl-CoA (n-C14:1CoA) -> H+ + Coenzyme A + Tetradecenoate (n-C14:1) | cytosol | 3.1.2.- | G_PA14_12870 [HNE05_00890] | -
Fatty-acid-CoA ligase (hexadecanoate transport via vectoral Co-A coupling) | ATP [cytosol] + Coenzyme A [cytosol] + H+ [periplasm] + Hexadecanoate (n-C16:0) [periplasm] -> H+ [cytosol] + AMP [cytosol] + Diphosphate [cytosol] + Palmitoyl-CoA (n-C16:0CoA) [cytosol] | several | 6.2.1.-, 6.2.1.3 | G_PA14_21370 [HNE05_04165] or G_PA14_21340 [HNE05_04160] or G_PA14_13110 [HNE05_03390] or G_PA14_43610 [HNE05_08505] | -
Fatty-acid-CoA thioesterase (hexadecanoate) | H2O + Palmitoyl-CoA (n-C16:0CoA) -> H+ + Coenzyme A + Hexadecanoate (n-C16:0) | cytosol | 3.1.2.2, 3.1.2.22, 3.1.2.- | G_PA14_67510 [HNE05_15965] or G_PA14_12870 [HNE05_00890] | -
Fatty-acid-CoA ligase (hexadecenoate transport via vectoral Co-A coupling) | ATP [cytosol] + Coenzyme A [cytosol] + H+ [periplasm] + Hexadecenoate (n-C16:1) [periplasm] -> H+ [cytosol] + AMP [cytosol] + Diphosphate [cytosol] + Hexadecenoyl-CoA (n-C16:1CoA) [cytosol] | several | 6.2.1.-, 6.2.1.3 | G_PA14_21370 [HNE05_04165] or G_PA14_21340 [HNE05_04160] or G_PA14_13110 [HNE05_03390] or G_PA14_43610 [HNE05_08505] | -
Fatty-acid-CoA thioesterase (hexadecenoate) | H2O + Hexadecenoyl-CoA (n-C16:1CoA) -> H+ + Coenzyme A + Hexadecenoate (n-C16:1) | cytosol | 3.1.2.- | G_PA14_12870 [HNE05_00890] | -
Fatty-acid-CoA ligase (octadecanoate transport via vectoral Co-A coupling) | ATP [cytosol] + Coenzyme A [cytosol] + H+ [periplasm] + Octadecanoate (n-C18:0) [periplasm] -> H+ [cytosol] + AMP [cytosol] + Diphosphate [cytosol] + Stearoyl-CoA (n-C18:0CoA) [cytosol] | several | 6.2.1.-, 6.2.1.3 | G_PA14_21370 [HNE05_04165] or G_PA14_21340 [HNE05_04160] or G_PA14_13110 [HNE05_03390] or G_PA14_43610 [HNE05_08505] | -
Fatty-acid-CoA thioesterase (octadecanoate) | H2O + Stearoyl-CoA (n-C18:0CoA) -> H+ + Coenzyme A + Octadecanoate (n-C18:0) | cytosol | 3.1.2.2, 3.1.2.- | G_PA14_12870 [HNE05_00890] | -
Fatty-acid-CoA ligase (octadecenoate transport via vectoral Co-A coupling) | ATP [cytosol] + Coenzyme A [cytosol] + H+ [periplasm] + Octadecenoate (n-C18:1) [periplasm] -> H+ [cytosol] + AMP [cytosol] + Diphosphate [cytosol] + Octadecenoyl-CoA (n-C18:1CoA) [cytosol] | several | 6.2.1.-, 6.2.1.3 | G_PA14_21370 [HNE05_04165] or G_PA14_21340 [HNE05_04160] or G_PA14_13110 [HNE05_03390] or G_PA14_43610 [HNE05_08505] | -
Fatty-acid-CoA thioesterase (octadecenoate) | H2O + Octadecenoyl-CoA (n-C18:1CoA) -> H+ + Coenzyme A + Octadecenoate (n-C18:1) | cytosol | 3.1.2.- | G_PA14_12870 [HNE05_00890] | -
Fatty-acid-CoA ligase (hexanoate transport via vectoral Co-A coupling) | ATP [cytosol] + Coenzyme A [cytosol] + H+ [periplasm] + Hexanoate (n-C6:0) [periplasm] -> H+ [cytosol] + AMP [cytosol] + Diphosphate [cytosol] + Hexanoyl-CoA (n-C6:0CoA) [cytosol] | several | 6.2.1.-, 6.2.1.3 | G_PA14_21370 [HNE05_04165] or G_PA14_21340 [HNE05_04160] or G_PA14_13110 [HNE05_03390] or G_PA14_43610 [HNE05_08505] | -
Fatty-acid-CoA thioesterase (hexanoate) | H2O + Hexanoyl-CoA (n-C6:0CoA) -> H+ + Coenzyme A + Hexanoate (n-C6:0) | cytosol | 3.1.2.- | G_PA14_12870 [HNE05_00890] | -
Fatty-acid-CoA ligase (octanoate transport via vectoral Co-A coupling) | ATP [cytosol] + Coenzyme A [cytosol] + H+ [periplasm] + Octanoate (n-C8:0) [periplasm] -> H+ [cytosol] + AMP [cytosol] + Diphosphate [cytosol] + Octanoyl-CoA (n-C8:0CoA) [cytosol] | several | 6.2.1.-, 6.2.1.3 | G_PA14_21370 [HNE05_04165] or G_PA14_21340 [HNE05_04160] or G_PA14_13110 [HNE05_03390] or G_PA14_43610 [HNE05_08505] | -
Fatty-acid-CoA thioesterase (octanoate) | H2O + Octanoyl-CoA (n-C8:0CoA) -> H+ + Coenzyme A + Octanoate (n-C8:0) | cytosol | 3.1.2.- | G_PA14_12870 [HNE05_00890] | -
Glucosamine-1-phosphate N-acetyltransferase | Acetyl-CoA + D-Glucosamine 1-phosphate -> H+ + Coenzyme A + N-Acetyl-D-glucosamine 1-phosphate | cytosol | 2.3.1.157, 2.3.1.4, 2.7.7.23 | G_PA14_73220 [HNE05_18010] | -
UDP-N-acetylglucosamine diphosphorylase | H+ + N-Acetyl-D-glucosamine 1-phosphate + UTP -> Diphosphate + UDP-N-acetyl-D-glucosamine | cytosol | 2.7.7.23, 2.3.1.157 | G_PA14_73220 [HNE05_18010] | -
UDP-N-acetylglucosamine 1-carboxyvinyltransferase | Phosphoenolpyruvate + UDP-N-acetyl-D-glucosamine -> Phosphate + UDP-N-acetyl-3-O-(1-carboxyvinyl)-D-glucosamine | cytosol | 2.5.1.7 | G_PA14_57810 [HNE05_01815] | -
UDP-N-acetylenolpyruvoylglucosamine reductase | H+ + Nicotinamide adenine dinucleotide phosphate - reduced + UDP-N-acetyl-3-O-(1-carboxyvinyl)-D-glucosamine -> Nicotinamide adenine dinucleotide phosphate + UDP-N-acetylmuramate | cytosol | 1.3.1.98 | G_PA14_25550 [HNE05_05740] | -
UDP-N-acetylmuramoyl-L-alanine synthetase | ATP + L-Alanine + UDP-N-acetylmuramate -> ADP + Phosphate + H+ + UDP-N-acetylmuramoyl-L-alanine | cytosol | 6.3.2.8 | G_PA14_57330 [HNE05_13890] | -
UDP-N-acetylmuramoyl-L-alanyl-D-glutamate synthetase | ATP + D-Glutamate + UDP-N-acetylmuramoyl-L-alanine -> ADP + Phosphate + H+ + UDP-N-acetylmuramoyl-L-alanyl-D-glutamate | cytosol | 6.3.2.9 | G_PA14_57370 [HNE05_13905] | -
UDP-N-acetylmuramoyl-L-alanyl-D-glutamyl-meso-2,6-diaminopimelate synthetase | ATP + Meso-2,6-Diaminoheptanedioate + UDP-N-acetylmuramoyl-L-alanyl-D-glutamate -> ADP + Phosphate + H+ + UDP-N-acetylmuramoyl-L-alanyl-D-gamma-glutamyl-meso-2,6-diaminopimelate | cytosol | 6.3.2.13 | G_PA14_57410 [HNE05_13920] | -
UDP-N-acetylglucosamine 2-epimerase | UDP-N-acetyl-D-glucosamine <-> UDP-N-acetyl-D-mannosamine | cytosol | 5.1.3.14 | G_PA14_23370 [HNE05_19460] | -
UDP-N-acetylglucosamine:undecaprenylphosphate N-acetylglucosamine -1-phosphate transferase | UDP-N-acetyl-D-glucosamine + Undecaprenyl phosphate -> UMP + Undecaprenyl diphospho N-acetyl-glucosamine | cytosol | 2.4.1.- | G_PA14_23460 [HNE05_10930] | -
UTP-glucose-1-phosphate uridylyltransferase (irreversible) | H+ + D-Glucose 1-phosphate + UTP -> UDPglucose + Diphosphate | cytosol | 2.7.7.64, 2.7.7.9 | G_PA14_38350 [HNE05_07600] | -
Glutamine-fructose-6-phosphate transaminase | L-Glutamine + D-Fructose 6-phosphate -> L-Glutamate + D-Glucosamine 6-phosphate | cytosol | 2.6.1.16 | G_PA14_73170 [HNE05_18020] | -
Phosphoglucosamine mutase | D-Glucosamine 1-phosphate <-> D-Glucosamine 6-phosphate | cytosol | 5.4.2.10 | G_PA14_62840 [HNE05_14265] | -
Glutamate racemase | D-Glutamate <-> L-Glutamate | cytosol | 5.1.1.3 | G_PA14_61660 [HNE05_02615] | -
Mannose-1-phosphate guanylyltransferase (GDP) | H+ + GDP + D-Mannose 1-phosphate -> Phosphate + GDP-D-mannose | cytosol | 2.7.7.22, 2.7.7.13, 5.3.1.8 | G_PA14_18380 [HNE05_07130] | -
Myo-inositol 1-phosphatase | H2O + 1D-myo-Inositol 1-phosphate -> Phosphate + Myo-Inositol | cytosol | 3.1.3.25 | G_PA14_14680 [HNE05_13655] | -
Undecaprenyl-diphosphatase | H2O + Undecaprenyl diphosphate -> Phosphate + H+ + Undecaprenyl phosphate | cytosol | 3.6.1.27 | G_PA14_39190 [HNE05_08310] | -
Glucose-1-phosphate thymidylyltransferase | H+ + D-Glucose 1-phosphate + DTTP -> Diphosphate + DTDPglucose | cytosol | 2.7.7.24 | G_PA14_68200 [HNE05_19450] | -
DTDPglucose 4,6-dehydratase | DTDPglucose -> H2O + DTDP-4-dehydro-6-deoxy-D-glucose | cytosol | 4.2.1.46 | G_PA14_68170 [HNE05_19455] | -
DTDP-4-dehydrorhamnose 3,5-epimerase | DTDP-4-dehydro-6-deoxy-D-glucose -> DTDP-4-dehydro-6-deoxy-L-mannose | cytosol | 5.1.3.13 | G_PA14_68210 [HNE05_19445] | -
DTDP-4-dehydrorhamnose reductase | H+ + Nicotinamide adenine dinucleotide phosphate - reduced + DTDP-4-dehydro-6-deoxy-L-mannose -> Nicotinamide adenine dinucleotide phosphate + DTDP-L-rhamnose | cytosol | 1.1.1.133 | G_PA14_11250 [HNE05_00595] | -

Subsystem: Cell Envelope Biosynthesis